One subsystem of Phenylobacterium-zucineum (paromita98/RECONSTRUCTION-OF-GENOME-SCALE-METABOLIC-MODEL), a genome-scale metabolic model of Phenylobacterium zucineum: 7 reactions and 10 genes.

- H2O + NAD + L-Glutamate <=> H+ + NH3 + NADH + 2-Oxoglutarate in the cytosol. L-Glutamate:NAD+ oxidoreductase (deaminating) (EC 1.4.1.3), encoded by NC_011144_1_3301074_3299749. KEGG R00243; MetaNetX MNXR100085.
- 2 NADH + Crotonyl-CoA + 2 Oxidizedferredoxin => 2 NAD + Butyryl-CoA + 2 Reducedferredoxin in the cytosol. Butyryl-CoA dehydrogenase (Etf complex) (EC 1.3.1.109), encoded by NC_011144_1_1461261_1462418 or NC_011144_1_1885801_1884668 or NC_011144_1_2678619_2677510 or NC_011144_1_2740088_2738955 or NC_011144_1_2898465_2897332 or NC_011144_1_392326_391217 or NC_011144_1_984620_985723.
- Acetate + Butyryl-CoA <=> Acetyl-CoA + Butyrate in the cytosol. Butanoyl-CoA:acetate CoA-transferase (EC 2.8.3.1, 2.8.3.8), encoded by NC_011144_1_312706_313386 and NC_011144_1_313412_314047. KEGG R01179; MetaNetX MNXR106854.
- Acetate + Acetoacetyl-CoA <=> Acetyl-CoA + Acetoacetate in the cytosol. Acetoacetyl-CoA:acetate CoA-transferase (EC 2.8.3.1, 2.8.3.8), encoded by NC_011144_1_312706_313386 and NC_011144_1_313412_314047. KEGG R01359; MetaNetX MNXR95193.
- H+ + Acetyl-CoA + 3-Hydroxy-5-oxohexanoate <=> Acetate + 3-Hydroxy-5-oxohexanoyl-CoA in the cytosol. 3-hydroxy-5-oxohexanoyl-CoA:acetate CoA-transferase (EC 2.8.3.1, 2.8.3.8), encoded by NC_011144_1_312706_313386 and NC_011144_1_313412_314047. KEGG R07832; MetaNetX MNXR111417.
- Acetate + Acyl-CoA => H+ + Acetyl-CoA + Alkanate in the cytosol. Acyl-CoA:acetate CoA-transferase (EC 2.8.3.1, 2.8.3.8), encoded by NC_011144_1_312706_313386 and NC_011144_1_313412_314047. KEGG R00393; MetaNetX MNXR106511.
- Acetyl-CoA + Hexanoate <=> Acetate + Hexanoyl-CoA in the cytosol. Acetyl-CoA:hexanoate-CoA transferase (EC 2.8.3.1, 2.8.3.8), encoded by NC_011144_1_312706_313386 and NC_011144_1_313412_314047.

Genes: NC_011144_1_3301074_3299749, NC_011144_1_312706_313386, NC_011144_1_313412_314047, NC_011144_1_1461261_1462418, NC_011144_1_1885801_1884668, NC_011144_1_2678619_2677510, NC_011144_1_2740088_2738955, NC_011144_1_2898465_2897332, NC_011144_1_392326_391217, NC_011144_1_984620_985723

Subsystem: L-glutamate degradation XI (reductive Stickland reaction)